One subsystem of sone (cdanielmachado/carveme), a genome-scale metabolic model of Shewanella oneidensis MR-1: 51 reactions and 59 genes.
The model file names no subsystems; reactions are grouped by the subsystem or pathway that their identifiers have in BiGG, VMH, KEGG or MetaCyc, so a group may be only a fragment of its pathway.

- Arsenate + 2 Reduced glutathione => Arsenite + Oxidized glutathione + H2O in the cytosol. Arsenate reductase (EC 1.20.4.1), encoded by SO2871.
- Calcium [cytosol] + H+ [periplasm] => H+ [cytosol] + Calcium [periplasm]. Calcium (Ca+2) transport out via proton antiport (periplasm), encoded by SO1001.
- Calcium [cytosol] + Sodium [periplasm] <=> Sodium [cytosol] + Calcium [periplasm]. Calcium / sodium antiporter (1:1), encoded by SO0354.
- H+ [cytosol] + 2 Chloride [periplasm] => 2 Chloride [cytosol] + H+ [periplasm]. Chloride transport out via proton antiport (2:1) (periplasm), encoded by SO1302.
- Hydrogen cyanide + Thiosulfate => H+ + Sulfite + Thiocyanate in the periplasm. Cyanide sulfurtransferase (periplasmic) (EC 2.8.1.1), encoded by SO3105.
- ATP [cytosol] + H2O [cytosol] + Fe3+ [periplasm] => ADP [cytosol] + Fe3+ [cytosol] + H+ [cytosol] + Phosphate [cytosol]. Iron (III) transport via ABC system (periplasm to cytoplasm) (EC 3.6.3.30), encoded by (SO0742 and SO0743) or (SO0742 and SO0743 and SO0744).
- ATP [cytosol] + H2O [cytosol] + Fe(III)dicitrate [periplasm] => ADP [cytosol] + 2 Citrate [cytosol] + Fe3+ [cytosol] + H+ [cytosol] + Phosphate [cytosol]. Iron transport from ferric-dicitrate via ABC system (periplasm), encoded by SO3674 or SO3675.
- ATP [cytosol] + H2O [cytosol] + Fe-enterobactin [periplasm] => ADP [cytosol] + Fe-enterobactin [cytosol] + H+ [cytosol] + Phosphate [cytosol]. Fe-enterobactin transport via ABC system (periplasm) (EC 3.6.3.34), encoded by SO3675.
- 2 Fe-enterobactin + Reduced riboflavin => 2 Enterochelin + 2 Fe2+ + 2 H+ + Riboflavin in the cytosol. Fe-enterobactin reduction (Fe(III)-unloading), no gene assigned.
- Fe2+ [cytosol] + H+ [periplasm] => H+ [cytosol] + Fe2+ [periplasm]. Iron (Fe+2) transport out via proton antiport (periplasm), encoded by SO4475.
- ATP [cytosol] + H2O [cytosol] + Fe2+ [periplasm] => ADP [cytosol] + Fe2+ [cytosol] + H+ [cytosol] + Phosphate [cytosol]. Iron (II) transport via ABC system (periplasm), encoded by SO1784.
- Enterochelin [periplasm] + H+ [periplasm] => H+ [cytosol] + Enterochelin [extracellular space]. Enterochelin transport (secretion periplasm), encoded by SO3904.
- ATP [cytosol] + H2O [cytosol] + Ferroxamine [periplasm] => ADP [cytosol] + Ferroxamine [cytosol] + H+ [cytosol] + Phosphate [cytosol]. Ferroxamine transport via ABC system (periplasm), encoded by SO1033.
- FADH2 + 2 Ferroxamine => FAD + 2 Fe2+ + 2 Ferroxamine minus Fe(3) + 2 H+ in the cytosol. Ferroxamine reductase, encoded by SO3034.
- Ferroxamine minus Fe(3) [cytosol] + H+ [periplasm] => H+ [cytosol] + Ferroxamine minus Fe(3) [periplasm]. Ferroxamine (minus Fe3) secretion (to periplasm), no gene assigned.
- Ferroxamine minus Fe(3) [periplasm] + H+ [periplasm] => H+ [cytosol] + Ferroxamine minus Fe(3) [extracellular space]. Ferroxamine (minus Fe3) secretion (to extracellular), no gene assigned.
- 2 Ferroxamine + Reduced FMN => 2 Fe2+ + 2 Ferroxamine minus Fe(3) + FMN + 2 H+ in the cytosol. Ferroxamine reductase, encoded by SO3034.
- 2 Ferroxamine + Reduced riboflavin => 2 Fe2+ + 2 Ferroxamine minus Fe(3) + 2 H+ + Riboflavin in the cytosol. Ferroxamine reductase, encoded by SO3034.
- Hg2+ [cytosol] + H+ [periplasm] => H+ [cytosol] + Hg2+ [periplasm]. Mercury (Hg+2) transport out via proton antiport (periplasm), encoded by SO4475.
- Magnesium [periplasm] => Magnesium [cytosol]. Magnesium (+2) transport in via diffusion, encoded by SO1941.
- ATP [cytosol] + H2O [cytosol] + Magnesium [periplasm] => ADP [cytosol] + H+ [cytosol] + Magnesium [cytosol] + Phosphate [cytosol]. Magnesium (Mg+2) ABC transporter (ubtake, periplasm) (EC 3.6.3.2), encoded by SO1145.
- ATP [cytosol] + H2O [cytosol] + Molybdate [periplasm] => ADP [cytosol] + H+ [cytosol] + Molybdate [cytosol] + Phosphate [cytosol]. Molybdate transport via ABC system (periplasm) (EC 3.6.3.29), encoded by (SO3599 and SO3600 and SO3602) or (SO3600 and SO3601 and SO3602) or (SO3600 and SO3602 and SO4652) or (SO3863 and SO3864 and SO3865) or (SO3599 and SO3600 and SO3601 and SO3602) or (SO3600 and SO3601 and SO3602 and SO4652) or (SO4652 and SO4653 and SO4654 and SO4655).
- Nitrous oxide [periplasm] <=> Nitrous oxide [cytosol]. Nitrious oxide transport (diffusion), spontaneous (no gene).
- 2 Sodium [cytosol] + 3 H+ [periplasm] => 3 H+ [cytosol] + 2 Sodium [periplasm]. Sodium proton antiporter (H:NA is 1.5) (periplasm), encoded by SO2886.
- Sodium [cytosol] + 2 H+ [periplasm] => 2 H+ [cytosol] + Sodium [periplasm]. Sodium proton antiporter (H:NA is 2) (periplasm), encoded by SO1336.
- Sodium [cytosol] + H+ [periplasm] => H+ [cytosol] + Sodium [periplasm]. Sodium transport out via proton antiport (cytoplasm to periplasm), encoded by SO1001 or SO1366 or SO2280 or SO2373 or SO2537.
- Ammonium [periplasm] <=> Ammonium [cytosol]. Ammonia reversible transport (periplasm), spontaneous (no gene).
- Nitric oxide [periplasm] <=> Nitric oxide [cytosol]. NO transport (diffusion), spontaneous (no gene).
- O2 [periplasm] <=> O2 [cytosol]. O2 transport via diffusion (periplasm), spontaneous (no gene).
- H+ [periplasm] + Phosphate [periplasm] <=> H+ [cytosol] + Phosphate [cytosol]. Phosphate reversible transport via symport (periplasm), encoded by SO1052.
- ATP [cytosol] + H2O [cytosol] + Phosphate [periplasm] => ADP [cytosol] + H+ [cytosol] + 2 Phosphate [cytosol]. Phosphate transport via ABC system (uptake, periplasm) (EC 3.6.3.27), encoded by SO4289 or (SO1560 and SO1723 and SO1724 and SO1725).
- ATP [cytosol] + H2O [cytosol] + Salmochelin-S4-Fe-III [periplasm] => ADP [cytosol] + H+ [cytosol] + Phosphate [cytosol] + Salmochelin-S4-Fe-III [cytosol]. Salmochelin S4 Fe III transport via ABC system periplasm, encoded by SO3675 or (SO0165 and SO0167 and SO0169).
- Reduced riboflavin + 2 Salmochelin-S4-Fe-III => 2 Fe2+ + 2 H+ + Riboflavin + 2 Salmochelin-S4 in the cytosol. Salmochelin S4 Fe III reduction Fe III unloading, no gene assigned.
- H+ [periplasm] + Salmochelin-S4 [periplasm] => H+ [cytosol] + Salmochelin-S4 [extracellular space]. Salmochelin S4 transport secretion periplasm, no gene assigned.
- H+ [periplasm] + Sulfate [periplasm] => H+ [cytosol] + Sulfate [cytosol]. Sulfate transport in via proton symport (periplasm to cytoplasm), encoded by SO3553.
- ATP [cytosol] + H2O [cytosol] + Sulfate [periplasm] => ADP [cytosol] + H+ [cytosol] + Phosphate [cytosol] + Sulfate [cytosol]. Sulfate transport via ABC system (periplasm) (EC 3.6.3.25), encoded by SO3954 or (SO3599 and SO3600 and SO3602) or (SO3600 and SO3601 and SO3602) or (SO3600 and SO3602 and SO4652) or (SO3602 and SO4653 and SO4654) or (SO3863 and SO3864 and SO3865) or (SO3599 and SO3600 and SO3601 and SO3602) or (SO3600 and SO3601 and SO3602 and SO4652) or (SO4652 and SO4653 and SO4654 and SO4655).
- ATP [cytosol] + H2O [cytosol] + Thiosulfate [periplasm] => ADP [cytosol] + H+ [cytosol] + Phosphate [cytosol] + Thiosulfate [cytosol]. Thiosulfate transport via ABC system (periplasm) (EC 3.6.3.25), encoded by (SO3599 and SO3600 and SO3602) or (SO3600 and SO3601 and SO3602) or (SO3600 and SO3602 and SO4652) or (SO3602 and SO4653 and SO4654) or (SO3599 and SO3600 and SO3601 and SO3602) or (SO3600 and SO3601 and SO3602 and SO4652) or (SO4652 and SO4653 and SO4654 and SO4655).
- Cadmium [cytosol] + H+ [periplasm] => H+ [cytosol] + Cadmium [periplasm]. Cadmium (Cd+2) transport out via proton antiport (periplasm), encoded by SO2045 or SO4475.
- Cadmium [periplasm] => Cadmium [cytosol]. Cadmium (+2) transport in via permease (no H+), no gene assigned.
- ATP [cytosol] + H2O [cytosol] + Co2+ [periplasm] => ADP [cytosol] + Co2+ [cytosol] + H+ [cytosol] + Phosphate [cytosol]. Cobalt II transport via ABC system periplasm I, encoded by SO1865.
- Co2+ [cytosol] + H+ [periplasm] => H+ [cytosol] + Co2+ [periplasm]. Cobalt (Co+2) transport out via proton antiport (periplasm), encoded by SO2045 or SO4475.
- Co2+ [periplasm] => Co2+ [cytosol]. Cobalt transport in via permease (no H+), encoded by SO1941.
- H+ [periplasm] + Potassium [periplasm] => H+ [cytosol] + Potassium [cytosol]. Potassium transport in via proton symport (periplasm), encoded by SO0029 or SO1802 or SO3174 or SOA0098 or (SO0024 and SO0029) or (SO0024 and SO1802) or (SO0029 and SO1802) or (SO0024 and SO0029 and SO1802).
- Potassium [cytosol] + H+ [periplasm] => H+ [cytosol] + Potassium [periplasm]. Potassium transport out via proton antiport (periplasm), encoded by SO0695 or SO1001 or SO1481 or SO1647 or SO2280 or SO2373.
- Mn2+ [cytosol] + H+ [periplasm] => H+ [cytosol] + Mn2+ [periplasm]. Manganese (Mn+2) transport out via proton antiport (periplasm), encoded by SO2045 or SO4475.
- ATP [cytosol] + H2O [cytosol] + Mn2+ [periplasm] => ADP [cytosol] + H+ [cytosol] + Mn2+ [cytosol] + Phosphate [cytosol]. Manganese Mn2 transport via ABC system periplasm (EC 3.6.3.35), encoded by SO0566 and SO3472.
- Nickel [cytosol] + H+ [periplasm] => H+ [cytosol] + Nickel [periplasm]. Nickle (Ni+2) transport out via proton antiport (periplasm), encoded by SO2045 or SO4475.
- Nickel [periplasm] => Nickel [cytosol]. Nickel (+2) transport in via permease (no H+), encoded by SO1941.
- ATP [cytosol] + H2O [cytosol] + Nickel [periplasm] => ADP [cytosol] + H+ [cytosol] + Nickel [cytosol] + Phosphate [cytosol]. Nickel transport via ABC system (uptake, periplasm) (EC 3.6.3.24), encoded by SO1865.
- Zinc [cytosol] + H+ [periplasm] => H+ [cytosol] + Zinc [periplasm]. Zinc (Zn+2) transport out via proton antiport (periplasm), encoded by SO2045 or SO4475.
- ATP [cytosol] + H2O [cytosol] + Zinc [periplasm] => ADP [cytosol] + H+ [cytosol] + Phosphate [cytosol] + Zinc [cytosol]. Zinc (Zn+2) transport via ABC system (periplasm) (EC 3.6.3.5), encoded by SO0885 or SO3802 or (SO0566 and SO3472).

Subsystem: Inorganic Ion Transport and Metabolism